One subsystem of AGORA2 Salmonella enterica subsp enterica serovar Paratyphi C strain, a genome-scale metabolic model of Salmonella enterica subsp enterica serovar Paratyphi C strain, version 2.01: 11 reactions and 20 genes.

reaction | equation | compartment | EC | gene rule | PMID
S-Alkyl-L-cysteine S-oxide alkyl-sulfenate-lyase | S-Alkyl-L-cysteine S-oxide <=> 2-aminoacrylic acid + Alkyl sulfenate | cytosol | - | WP_000130277.1 or SPC_RS16055 | -
Adenosine phosphosulfate reductase (Menaquinol) | Menaquinol 8 + Phosphoadenosine phosphosulfate => 2 H+ + Menaquinone 8 + adenosine 3,5-bismonophosphate(4-) + Sulfite | cytosol | 1.8.4.8 | 476213.4.3055_12.peg or 476213.4.3056_12.peg | -
3-Phosphoadenylylsulfate:triglucosyl-1-O-alkyl-2-O-acylglycerol 6-sulfotransferase | alpha-D-Glucosyl-1,6-alpha-D-glucosyl-1,6-alpha-D-glucosyl-1,3-1-O- alkyl-2-O-acylglycerol + Phosphoadenosine phosphosulfate <=> 6-Sulfo-alpha-D-glucosyl-1,6-alpha-D-glucosyl-1,6-alpha-D-glucosyl- 1,3-1-O-alkyl-2-O-acylglycerol + H+ + adenosine 3,5-bismonophosphate(4-) | cytosol | - | WP_000899643.1 or WP_000460266.1 | -
sulfite reductase (NADPH2) | 5 H+ + 3 NADPH + Sulfite => 3 H2O + Hydrogen sulfide + 3 NADP+ | cytosol | 1.8.1.2 | 476213.4.3057_14.peg or 476213.4.3058_15.peg | -
Thiosulfate Sulfurtransferase | hydrogen cyanide + thiosulfate(2-) <=> H+ + Sulfite + thiocyanate | cytosol | 2.8.1.1 | SPC_RS17860 | -
thiol-containing-reductant:hydroperoxide oxidoreductase | 2 Aryl thiol + Hydroperoxide <=> H2O + alcohol + Oxidized thiol-containing reductant (R-S-S-R) | cytosol | - | WP_000152297.1 or WP_001068686.1 | -
2-mercaptoethanesulfonate,acetoacetate:NADP+ oxidoreductase | Acetoacetate + Coenzyme M + NADP+ <=> CO2 + NADPH + 2-(2-Oxopropylthio)ethanesulfonate | cytosol | - | WP_000537400.1 | -
S-Methyl-3-phospho-1-thio-D-glycerate phosphohydrolase | H2O + S-Methyl-3-phospho-1-thio-D-glycerate <=> H+ + S-Methyl-1-thio-D-glycerate + phosphate | cytosol | - | SPC_RS17655 or WP_000359654.1 | -
Sulfoacetaldehyde acetyltransferase | phosphate + Sulfoacetaldehyde => Acetyl phosphate + H+ + Sulfite | cytosol | 2.3.3.15 | SPC_RS01880 or WP_000132751.1 | -
Sulfate adenyltransferase | ATP + GTP + H2O + sulfate => 5-adenylyl sulfate(2-) + GDP + phosphate + Diphosphate | cytosol | 2.7.7.4 | SPC_RS14855 and (SPC_RS14860 or WP_000372384.1) | -
Thioredoxin reductase (EC 1.8.1.9) | H+ + NADPH + Oxidized thioredoxin <=> NADP+ + Reduced thioredoxin | cytosol | 1.8.1.9 | SPC_RS04735 | -

Genes: WP_000130277.1, SPC_RS16055, 476213.4.3055_12.peg, 476213.4.3056_12.peg, WP_000152297.1, WP_001068686.1, WP_000537400.1, SPC_RS17655, WP_000359654.1, SPC_RS01880, WP_000132751.1, SPC_RS14855, SPC_RS14860, WP_000372384.1, 476213.4.3057_14.peg, 476213.4.3058_15.peg, WP_000899643.1, WP_000460266.1, SPC_RS17860, SPC_RS04735

Subsystem: Sulfur metabolism